Glutathione metabolism - Helicobacter pylori J99
KEGG pathway hpj00480
Organism: Helicobacter pylori J99 (Prokaryotes > Bacteria > Campylobacterota > Helicobacter)
The steps and any description are KEGG's general ones. This genome's genes are matched to them by orthology.
Class: Metabolism > Metabolism of other amino acids

## Reactions
  Glutathione => Cys-Gly + L-Glutamate. Glutathione + H2O <=> Cys-Gly + L-Glutamate (R00494, EC 3.4.19.13). Catalysed by gamma-glutamyltranspeptidase / glutathione hydrolase: ggt (jhp_1046).
  Cys-Gly => Glycine + L-Cysteine. Cys-Gly + H2O <=> L-Cysteine + Glycine (R00899, EC 3.4.11.1). Catalysed by leucyl aminopeptidase: pepA (jhp_0517).
  Glutathione + L-Amino acid => (5-L-Glutamyl)-L-amino acid + Cys-Gly. Glutathione + L-Amino acid <=> Cys-Gly + (5-L-Glutamyl)-L-amino acid (R01262, EC 2.3.2.2). Catalysed by gamma-glutamyltranspeptidase / glutathione hydrolase: ggt.
  R-S-Glutathione => R-S-Cysteinylglycine + L-Glutamate. R-S-Glutathione + H2O <=> R-S-Cysteinylglycine + L-Glutamate (R03916, EC 2.3.2.2). Catalysed by gamma-glutamyltranspeptidase / glutathione hydrolase: ggt.
  R-S-Cysteinylglycine => S-Substituted L-cysteine + Glycine. R-S-Cysteinylglycine + H2O <=> S-Substituted L-cysteine + Glycine (R04951, EC 3.4.11.1). Catalysed by leucyl aminopeptidase: pepA.
  NADP+ => NADPH. Isocitrate + NADP+ <=> 2-Oxoglutarate + CO2 + NADPH + H+ (R00267, EC 1.1.1.42). Catalysed by isocitrate dehydrogenase: icd (jhp_0023).
  NADP+ => NADPH. beta-D-Glucose 6-phosphate + NADP+ <=> D-Glucono-1,5-lactone 6-phosphate + NADPH + H+ (R02736, EC 1.1.1.363, 1.1.1.49). Catalysed by glucose-6-phosphate 1-dehydrogenase: zwf (jhp_1027).
  Putrescine => Spermidine. S-Adenosylmethioninamine + Putrescine <=> 5'-Methylthioadenosine + Spermidine (R01920, EC 2.5.1.16). Catalysed by spermidine synthase: speE (jhp_0771).
  Cadaverine => Aminopropylcadaverine. S-Adenosylmethioninamine + Cadaverine <=> 5'-Methylthioadenosine + Aminopropylcadaverine (R08359, EC 2.5.1.16). Catalysed by spermidine synthase: speE.
